De Novo Triacylglycerol Biosynthesis TG(24:0/22:4(7Z,10Z,13Z,16Z)/22:5(4Z,7Z,10Z,13Z,16Z)) (SMP0020485, PW021360)

Organism: Homo sapiens
Category: Metabolic

Summary:
A triglyceride (TG, triacylglycerol, TAG, or triacylglyceride) is an ester derived from glycerol and three fatty acids. Triglycerides are the main constituents of body fat in humans and other animals, as well as vegetable fat. They are also present in the blood to enable the bidirectional transference of adipose fat and blood glucose from the liver, and are a major component of human skin oils. (Wikipedia) De novo biosynthesis of triglycerides is also known as the phosphatidic acid pathway, and it is mainly associated with the liver and adipose tissue. All membrane-localized enzymes are coloured dark green in the image. First, dihydroxyacetone phosphate (or glycerone phosphate) from glycolysis is used by the cytosolic enzyme glycerol-3-phosphate dehydrogenase [NAD(+)] to synthesize sn-glycerol 3-phosphate. Second, the mitochondrial outer membrane enzyme glycerol-3-phosphate acyltransferase esterifies an acyl-group to the sn-1 position of sn-glycerol 3-phosphate to form 1-acyl-sn-glycerol 3-phosphate (lysophosphatidic acid or LPA). The next three steps are localized to the endoplasmic reticulum membrane. The enzyme 1-acyl-sn-glycerol-3-phosphate acyltransferase converts LPA into phosphatidic acid (1,2-diacyl-sn-glycerol 3-phosphate) by esterifying an acyl-group to the sn-2 position of the glycerol backbone. Next, magnesium-dependent phosphatidate phosphatase catalyzes the conversion of phosphatidic acid into diacylglycerol. Last, the enzyme diacylglycerol O-acyltransferase synthesizes triacylglycerol from diacylglycerol and a fatty acyl-CoA.

Steps:
1. NADH + Dihydroxyacetone phosphate + Hydrogen Ion => NAD + Glycerol 3-phosphate; catalyst: Glycerol-3-phosphate dehydrogenase [NAD(+)], cytoplasmic (GPD1)
2. Tetracosanoyl-CoA + Glycerol 3-phosphate => Coenzyme A + LPA(24:0/0:0); catalyst: Glycerol-3-phosphate acyltransferase 1, mitochondrial (GPAM)
3. LPA(24:0/0:0) + Adrenoyl-CoA => Coenzyme A + PA(24:0/22:4(7Z,10Z,13Z,16Z)); catalyst: 1-acyl-sn-glycerol-3-phosphate acyltransferase alpha (AGPAT1)
4. Water + PA(24:0/22:4(7Z,10Z,13Z,16Z)) => DG(24:0/22:4(7Z,10Z,13Z,16Z)/0:0) + Phosphate; catalyst: Phosphatidate phosphatase LPIN1 (LPIN1)
5. Osbondoyl-CoA + DG(24:0/22:4(7Z,10Z,13Z,16Z)/0:0) => Coenzyme A + TG(24:0/22:4(7Z,10Z,13Z,16Z)/22:5(4Z,7Z,10Z,13Z,16Z)); catalyst: Diacylglycerol O-acyltransferase 1 (DGAT1)

Linked pathways:
Glycolysis via Dihydroxyacetone phosphate

Proteins:
Glycerol-3-phosphate acyltransferase 1, mitochondrial (GPAM, Q9HCL2); Glycerol-3-phosphate dehydrogenase [NAD(+)], cytoplasmic (GPD1, P21695); 1-acyl-sn-glycerol-3-phosphate acyltransferase alpha (AGPAT1, Q99943); Diacylglycerol O-acyltransferase 1 (DGAT1, O75907); Phosphatidate phosphatase LPIN1 (LPIN1, Q14693)

Metabolites:
Adrenoyl-CoA; Coenzyme A; DG(24:0/22:4(7Z,10Z,13Z,16Z)/0:0); Dihydroxyacetone phosphate; Glycerol 3-phosphate; Hydrogen Ion; LPA(24:0/0:0); NAD; NADH; Osbondoyl-CoA; PA(24:0/22:4(7Z,10Z,13Z,16Z)); Phosphate; TG(24:0/22:4(7Z,10Z,13Z,16Z)/22:5(4Z,7Z,10Z,13Z,16Z)); Tetracosanoyl-CoA; Water

References:
PMID 18238778, PMID 21873652, PMID 16214399, PMID 8944226, PMID 24549054, PMID 7772607, PMID 14702039, PMID 17974005